Lipopolysaccharide biosynthesis - Devosia sp. I507
KEGG pathway dei00540
Organism: Devosia sp. I507 (Prokaryotes > Bacteria > Alphaproteobacteria > Devosia)
Projected from a reference pathway through KEGG orthologs, so not all of it need apply to this organism.
Class: Metabolism > Glycan biosynthesis and metabolism

Lipopolysaccharide (LPS) is the major component of the outer membrane of Gram-negative bacteria consisting of three domains: a hydrophobic anchor called lipid A, a non-repeating core oligosaccharide (OS) and a repetitive glycan polymer called O-antigen or O-polysaccharide (O-PS). The enzymes for the biosynthesis of lipid A are well conserved among Gram-negative bacterial species. The core OS connecting lipid A with O-antigen is divided into inner and outer parts. Five core types, K-12 and R1-R4, are identified in Escherichia coli, with the common inner part composed of Kdo (ketodeoxyoctulosonic acid) and Hep (heptose) residues and the outer part made of various sugar residues. O-antigen is the most variable part used for serotyping of pathogenic Escherichia coli, where about 170 types are known. All three domains are involved in toxicity, pathogenicity, antimicrobial resistance and other activities.

## Reactions
- UDP-N-acetyl-alpha-D-glucosamine => UDP-3-O-(3-hydroxytetradecanoyl)-N-acetylglucosamine. (3R)-3-Hydroxytetradecanoyl-[acyl-carrier protein] + UDP-N-acetyl-alpha-D-glucosamine <=> Acyl-carrier protein + UDP-3-O-(3-hydroxytetradecanoyl)-N-acetylglucosamine (R04567, EC 2.3.1.129). Catalysed by UDP-N-acetylglucosamine acyltransferase: C4375_18065.
- UDP-3-O-(3-hydroxytetradecanoyl)-N-acetylglucosamine => UDP-3-O-(3-hydroxytetradecanoyl)-D-glucosamine. UDP-3-O-(3-hydroxytetradecanoyl)-N-acetylglucosamine + H2O <=> UDP-3-O-(3-hydroxytetradecanoyl)-D-glucosamine + Acetate (R04587, EC 3.5.1.108). Catalysed by UDP-3-O-[3-hydroxymyristoyl] N-acetylglucosamine deacetylase: lpxC (C4375_14785).
- UDP-3-O-(3-hydroxytetradecanoyl)-D-glucosamine => UDP-2,3-bis(3-hydroxytetradecanoyl)glucosamine. UDP-3-O-(3-hydroxytetradecanoyl)-D-glucosamine + (3R)-3-Hydroxytetradecanoyl-[acyl-carrier protein] <=> UDP-2,3-bis(3-hydroxytetradecanoyl)glucosamine + Acyl-carrier protein (R04550, EC 2.3.1.191). Catalysed by UDP-3-O-[3-hydroxymyristoyl] glucosamine N-acyltransferase: lpxD (C4375_18075).
- UDP-2,3-bis(3-hydroxytetradecanoyl)glucosamine + Lipid X => Lipid A disaccharide. UDP-2,3-bis(3-hydroxytetradecanoyl)glucosamine + Lipid X <=> UDP + Lipid A disaccharide (R04606, EC 2.4.1.182). Catalysed by lipid-A-disaccharide synthase: C4375_18060.

## Other genes on the map
- C4375_02905: hypothetical protein [K02847; EC 2.4.99.26]
